Chlorocyclohexane and chlorobenzene degradation in an organism or community that the file does not name
Subsystem of rc_C_griseus (natJimenez/eukaryo_methods), a genome-scale metabolic model of an organism or community that the file does not name. It holds 10 reactions and 2 genes.
The model file names no subsystems; reactions are grouped by the subsystem or pathway that their identifiers have in BiGG, VMH, KEGG or MetaCyc, so a group may be only a fragment of its pathway.

1. benzene 1,2-dioxygenase (BENZENE_12_DIOXYGENASE_RXN), EC 1.14.12.3
   benzene + NADH + oxygen + H+ → (1R,2S)-cyclohexa-3,5-diene-1,2-diol + NAD+  (system)
   Genes: EGW09592.1
   Rhea 13814; KEGG R03543

2. 2-chloro-cis-dienelactone hydrolase (RXN_9857), EC 3.1.1.45
   2-chloro-cis-dienelactone + H2O → 2-chloromaleylacetate + H+  (system)
   Genes: EGW05227.1
   KEGG R05511

3. 2,5-dichloro-trans-dienelactone hydrolase (RXN_MNXM97019), EC 3.1.1.45
   2,5-dichloro-trans-dienelactone + H2O → 2,5-dichloromaleylacetate + H+  (system)
   Genes: EGW05227.1
   KEGG R06835

4. trans-4-carboxymethylenebut-2-en-4-olide lactonohydrolase;trans-dienelactone hydrolase (RXN_MNXM88508), EC 3.1.1.45
   trans-dienelactone + H2O → 2-maleylacetate + H+  (system)
   Genes: EGW05227.1
   KEGG R06838

5. LINABSPON-RXN (LINABSPON_RXN)
   (3R,6R)-1,3,4,6-tetrachlorocyclohexa-1,4-diene → 1,2,4-trichlorobenzene + chloride + H+  (system)
   KEGG R05483

6. LINBBSPON-RXN (LINBBSPON_RXN)
   (1S,4R)-2,4,5-trichloro-2,5-cyclohexadiene-1-diol → 2,5-dichlorophenol + chloride + 2 H+  (system)
   KEGG R05484

7. Protoanemonin lactonohydrolase (MNXR109646), EC 3.1.1.45
   protoanemonin + H2O ⇌ cis-Acetylacrylate  (system)
   Genes: EGW05227.1
   KEGG R05510

8. 2,3,5-trichlorodienelactone lactonohydrolase (MNXR112573), EC 3.1.1.45
   2,3,5-Trichlorodienelactone + H2O ⇌ 2,3,5-Trichloromaleylacetate  (system)
   Genes: EGW05227.1
   KEGG R09136

9. R04500 (MNXR108928)
   (2R)-2-chloro-2,5-dihydro-5-oxofuran-2-acetate ⇌ cis-dienelactone + HCl  (system)
   KEGG R04500

10. cis-dienelactone hydrolase (CARBOXYMETHYLENEBUTENOLIDASE_RXN), EC 3.1.1.45
   cis-dienelactone + H2O → 2-maleylacetate + H+  (system)
   Genes: EGW05227.1
   Rhea 12373; KEGG R03893